A KEGG organism pathway
Organism: Streptococcus mutans UA159 (serotype c) (Prokaryotes > Bacteria > Bacilli > Streptococcus)
Genes are placed on KEGG's reference pathway by orthology. The organism may not use every step.

## Reaction sequence 1
(1) Acetyl-CoA <=> Acetyl phosphate. Acetyl-CoA + Orthophosphate <=> CoA + Acetyl phosphate (R00230, EC 2.3.1.8). Catalysed by phosphate acetyltransferase: SMU_1043c.
(2) Acetyl phosphate <=> Acetate. ATP + Acetate <=> ADP + Acetyl phosphate (R00315, EC 2.7.2.1). Catalysed by acetate kinase: ackA (SMU_1978).

## Further reactions
- Acetyl-CoA => Malonyl-CoA. ATP + Acetyl-CoA + HCO3- <=> ADP + Orthophosphate + Malonyl-CoA (R00742, EC 6.4.1.2). Catalysed by acetyl-CoA carboxylase, biotin carboxylase subunit: accC (SMU_1736); acetyl-CoA carboxylase carboxyl transferase subunit alpha: accA (SMU_1734); acetyl-CoA carboxylase carboxyl transferase subunit beta: accD (SMU_1735); acetyl-CoA carboxylase biotin carboxyl carrier protein: bccP (SMU_1738).
- Phosphoenolpyruvate => Oxaloacetate. Orthophosphate + Oxaloacetate <=> H2O + Phosphoenolpyruvate + CO2 (R00345, EC 4.1.1.31). Catalysed by phosphoenolpyruvate carboxylase: capP (SMU_712).
- 2-Oxoglutarate => Isocitrate. Isocitrate + NADP+ <=> 2-Oxoglutarate + CO2 + NADPH + H+ (R00267, EC 1.1.1.42). Catalysed by isocitrate dehydrogenase: idh (SMU_672).
- Isocitrate => cis-Aconitate. Isocitrate <=> cis-Aconitate + H2O (R01900, EC 4.2.1.3). Catalysed by aconitate hydratase: citB (SMU_670).
- cis-Aconitate => Citrate. Citrate <=> cis-Aconitate + H2O (R01325, EC 4.2.1.3). Catalysed by aconitate hydratase: citB.
- Formate + Tetrahydrofolate => 10-Formyltetrahydrofolate. Tetrahydrofolate + Formate + ATP <=> ADP + Orthophosphate + 10-Formyltetrahydrofolate (R00943, EC 6.3.4.3). Catalysed by formate--tetrahydrofolate ligase: fthS (SMU_1073).
- 10-Formyltetrahydrofolate => 5,10-Methenyltetrahydrofolate. 5,10-Methenyltetrahydrofolate + H2O <=> 10-Formyltetrahydrofolate + H+ (R01655, EC 3.5.4.9). Catalysed by methylenetetrahydrofolate dehydrogenase (NADP+) / methenyltetrahydrofolate cyclohydrolase: folD (SMU_572).
- 5,10-Methenyltetrahydrofolate => 5,10-Methylenetetrahydrofolate. 5,10-Methylenetetrahydrofolate + NADP+ <=> 5,10-Methenyltetrahydrofolate + NADPH (R01220, EC 1.5.1.5). Catalysed by methylenetetrahydrofolate dehydrogenase (NADP+) / methenyltetrahydrofolate cyclohydrolase: folD.

This pathway is Carbon fixation pathways in prokaryotes - Streptococcus mutans UA159 (serotype c).
KEGG pathway smu00720
Class: Metabolism > Energy metabolism

Carbon fixation is an important pathway for autotrophs living in various environments. Plants and cyanobacteria fix CO2 as organic compounds using solar energy mainly by the reductive pentose phosphate cycle (also called Calvin cycle, Calvin-Benson cycle, or Calvin-Benson-Bassham cycle). There are, at least, five additional carbon fixation pathways known to exist in autotrophic bacteria and archaea, which differ in reducing compounds, energy source, and oxygen sensitivity of enzymes. (i) The reductive citric acid cycle (Arnon-Buchanan cycle) is found in microaerophiles and anaerobes, such as green sulfur bacteria. In one complete turn of this cycle, four molecules of CO2 are fixed by the enzymes that are sensitive to oxygen, resulting in the production of one molecule of oxaloacetate, which is itself an intermediate of the cycle. (ii) The reductive acetyl-CoA pathway (Wood-Ljungdahl pathway) is found in strictly anaerobic bacteria and archaea (Proteobacteria, Planctomycetes, Spirochaetes, and Euryarchaeota), some of which are methane-forming. A bifunctional enzyme, carbon monoxide dehydrogenase/acetyl-CoA synthase, catalyzes the reactions from CO2 to CO and from CO2 to a methyl group, and then to generate acetyl-CoA. (iii) The 3-hydroxypropionate bicycle is found in some green non-sulphur bacteria of the family Chloroflexaceae. In one complete turn of this bicycle, three molecules of bicarbonate are converted into one molecule of pyruvate. In addition, this bicycle provides the secondary benefit of useful intermediates for biosynthesis: acetyl-CoA, glyoxylate, and succinyl-CoA. (iv) The hydroxypropionate-hydroxybutyrate cycle is found in aerobic Crenarchaeota, Acidianus, Metallosphaera, and Sulfolobales. Some of the intermediates and the carboxylation reactions are the same as in the 3-hydroxypropionate bicycle. One complete turn of this cycle generates two molecules of acetyl-CoA, one of which is reutilized in the the cycle and the other is removed for cell material biosynthesis. (v) The dicarboxylate-hydroxybutyrate cycle was named after its intermediates: succinate (a kind of dicarboxylate) and hydroxybutyrate. This cycle has been found only in Ignicoccus hospitals, a strictly anaerobic hyperthermophilic archaea. Recent genome study suggests that this cycle may exist in Desulfurococcales (to which Ignicoccus belongs) and Thermoproteales (a taxon close to the origin of archaea). The first half of the cycle, from acetyl-CoA to succinate-CoA, corresponds to the reductive citric acid cycle and the latter half of the cycle, from succinate-CoA to two molecules of acetyl-CoA, corresponds to the hydroxypropionate-hydroxybutyrate cycle.

## Modules complete in this genome
- Phosphate acetyltransferase-acetate kinase pathway, acetyl-CoA => acetate (M00579)
